# Metabolic pathways - Companilactobacillus ginsenosidimutans (part 4 of 4)
KEGG pathway lgn01100
Organism: Companilactobacillus ginsenosidimutans (Prokaryotes > Bacteria > Bacilli > Companilactobacillus)
The steps and any description are KEGG's general ones. This genome's genes are matched to them by orthology.

[Further reactions]
- Undecaprenyl-diphospho-N-acetylmuramoyl-L-alanyl-D-glutamyl-meso-2,6-diaminopimeloyl-D-alanyl-D-alanine <=> Undecaprenyl-diphospho-N-acetylmuramoyl-(N-acetylglucosamine)-L-alanyl-D-glutamyl-meso-2,6-diaminopimeloyl-D-alanyl-D-alanine. Undecaprenyl-diphospho-N-acetylmuramoyl-L-alanyl-D-glutamyl-meso-2,6-diaminopimeloyl-D-alanyl-D-alanine + UDP-N-acetyl-alpha-D-glucosamine <=> Undecaprenyl-diphospho-N-acetylmuramoyl-(N-acetylglucosamine)-L-alanyl-D-glutamyl-meso-2,6-diaminopimeloyl-D-alanyl-D-alanine + UDP (R05032, EC 2.4.1.227). Catalysed by UDP-N-acetylglucosamine--N-acetylmuramyl-(pentapeptide) pyrophosphoryl-undecaprenol N-acetylglucosamine transferase: ABM34_01835.
- Sucrose <=> D-Glucose + D-Fructose. Sucrose + H2O <=> D-Fructose + D-Glucose (R00801, EC 3.2.1.10). Catalysed by oligo-1,6-glucosidase: ABM34_10455.
- Cellobiose <=> D-Glucose. Cellobiose + H2O <=> 2 D-Glucose (R00306, EC 3.2.1.21). Catalysed by beta-glucosidase: ABM34_00435.
- Cellodextrin <=> Cellobiose. Cellodextrin + (n-2) H2O <=> (n-2) D-Glucose + Cellobiose (R02887, EC 3.2.1.21). Catalysed by beta-glucosidase: ABM34_00435.
- beta-D-Glucoside <=> D-Glucose. beta-D-Glucoside + H2O <=> D-Glucose + ROH (R03527, EC 3.2.1.21). Catalysed by beta-glucosidase: ABM34_00435.
- L-Xylulose <=> L-Xylulose 1-phosphate. ATP + L-Xylulose <=> ADP + L-Xylulose 1-phosphate (R01902, EC 2.7.1.5). Catalysed by rhamnulokinase: ABM34_08330.
- L-Xylulose 1-phosphate <=> Glycolaldehyde. L-Xylulose 1-phosphate <=> Glycerone phosphate + Glycolaldehyde (R01785, EC 4.1.2.19). Catalysed by rhamnulose-1-phosphate aldolase: ABM34_02415.
- L-Arabinose <=> L-Ribulose (R01761, EC 5.3.1.4). Catalysed by L-arabinose isomerase: ABM34_01045.
- (Indol-3-yl)acetamide <=> Indole-3-acetate. (Indol-3-yl)acetamide + H2O <=> Indole-3-acetate + Ammonia (R03096, EC 3.5.1.4). Catalysed by amidase: ABM34_06705.
- 3-Hydroxyanthranilate <=> Cinnavalininate. 2 3-Hydroxyanthranilate + 4 Oxygen <=> Cinnavalininate + 2 Superoxide + 2 Hydrogen peroxide + 2 H+ (R02670, EC 1.11.1.6). Catalysed by catalase: ABM34_04055.
- Nicotinate D-ribonucleotide <=> Nicotinate. Nicotinate D-ribonucleotide + Diphosphate + ADP + Orthophosphate <=> Nicotinate + 5-Phospho-alpha-D-ribose 1-diphosphate + ATP + H2O + H+ (R01724, EC 6.3.4.21). Catalysed by nicotinate phosphoribosyltransferase: ABM34_11355.
- NAD+ <=> NADP+. ATP + NAD+ <=> ADP + NADP+ (R00104, EC 2.7.1.23). Catalysed by NAD+ kinase: ABM34_11995.
- NAD+ <=> Nicotinamide. NAD+ + Histone N6-acetyl-L-lysine + H2O <=> Nicotinamide + Histone-L-lysine + O-Acetyl-ADP-ribose + H+ (R10633, EC 2.3.1.286). Catalysed by NAD-dependent protein deacetylase/lipoamidase: ABM34_05750.
- NAD+ <=> Nicotinamide. NAD+ + Protein N6-acetyl-L-lysine + H2O <=> Nicotinamide + Protein lysine + O-Acetyl-ADP-ribose + H+ (R10634, EC 2.3.1.286). Catalysed by NAD-dependent protein deacetylase/lipoamidase: ABM34_05750.
- dGDP <=> dGTP. dGTP + Pyruvate <=> dGDP + Phosphoenolpyruvate (R01858, EC 2.7.1.40). Catalysed by pyruvate kinase: ABM34_02375.
- dGDP <=> dGMP. ATP + dGMP <=> ADP + dGDP (R02090, EC 2.7.4.8). Catalysed by guanylate kinase: ABM34_03475, ABM34_08650.
- dCDP <=> dCMP. ATP + dCMP <=> ADP + dCDP (R01665, EC 2.7.4.25). Catalysed by CMP/dCMP kinase: ABM34_02465.
- L-Alanine <=> Pyruvate. L-Alanine + NAD+ + H2O <=> Pyruvate + Ammonia + NADH + H+ (R00396, EC 1.4.1.1). Catalysed by alanine dehydrogenase: ABM34_10665.
- L-Alanine <=> D-Alanine (R00401, EC 5.1.1.1). Catalysed by alanine racemase: ABM34_05625.
- 4-Guanidinobutanamide <=> 4-Guanidinobutanoate. 4-Guanidinobutanamide + H2O <=> 4-Guanidinobutanoate + Ammonia (R03180, EC 3.5.1.4). Catalysed by amidase: ABM34_06705.
- Indole <=> L-Tryptophan. L-Serine + Indole <=> L-Tryptophan + H2O (R00674, EC 4.2.1.20). Catalysed by tryptophan synthase alpha chain: ABM34_10965; tryptophan synthase beta chain: ABM34_10970.
- Pyridoxamine phosphate <=> Pyridoxamine. ATP + Pyridoxamine <=> ADP + Pyridoxamine phosphate (R02493, EC 2.7.1.35). Catalysed by pyridoxine kinase: ABM34_08555.
- D-Glucono-1,5-lactone <=> beta-D-Glucose. beta-D-Glucose + NAD+ <=> D-Glucono-1,5-lactone + NADH + H+ (R01520, EC 1.1.1.47). Catalysed by glucose 1-dehydrogenase: ABM34_07265.
- D-Glucono-1,5-lactone <=> beta-D-Glucose. beta-D-Glucose + NADP+ <=> D-Glucono-1,5-lactone + NADPH + H+ (R01521, EC 1.1.1.47). Catalysed by glucose 1-dehydrogenase: ABM34_07265.
- D-Gluconic acid <=> 6-Phospho-D-gluconate. ATP + D-Gluconic acid <=> ADP + 6-Phospho-D-gluconate (R01737, EC 2.7.1.12). Catalysed by gluconokinase: ABM34_11165.
- O-Phospho-L-serine <=> L-Cysteine. O-Phospho-L-serine + Hydrogen sulfide <=> L-Cysteine + Orthophosphate (R07274, EC 2.5.1.47). Catalysed by cysteine synthase: ABM34_10170, ABM34_11760.
- Thiamine <=> 5-(2-Hydroxyethyl)-4-methylthiazole + 4-Amino-5-hydroxymethyl-2-methylpyrimidine. Thiamine + H2O <=> 4-Amino-5-hydroxymethyl-2-methylpyrimidine + 5-(2-Hydroxyethyl)-4-methylthiazole + H+ (R02133, EC 3.5.99.2). Catalysed by thiaminase (transcriptional activator TenA): ABM34_10450.
- 4-Amino-5-aminomethyl-2-methylpyrimidine <=> 4-Amino-5-hydroxymethyl-2-methylpyrimidine. 4-Amino-5-aminomethyl-2-methylpyrimidine + H2O <=> 4-Amino-5-hydroxymethyl-2-methylpyrimidine + Ammonia (R09993, EC 3.5.99.2). Catalysed by thiaminase (transcriptional activator TenA): ABM34_10450.
- Thymidine <=> dTMP. ATP + Thymidine <=> ADP + dTMP (R01567, EC 2.7.1.21). Catalysed by thymidine kinase: ABM34_01610.
- Maltose <=> D-Glucose. Maltose + Orthophosphate <=> D-Glucose + beta-D-Glucose 1-phosphate (R01555, EC 2.4.1.8). Catalysed by maltose phosphorylase: ABM34_03075.
- Tetrahydrobiopterin <=> 7,8-Dihydrobiopterin. Tetrahydrobiopterin + NADP+ <=> 7,8-Dihydrobiopterin + NADPH + H+ (R11765, EC 1.5.1.3). Catalysed by dihydrofolate reductase: ABM34_02505.
- Naringenin <=> Naringenin 7-O-beta-D-glucoside. Naringenin 7-O-beta-D-glucoside + H2O <=> Naringenin + beta-D-Glucose (R13081, EC 3.2.1.21). Catalysed by beta-glucosidase: ABM34_00435.
- (S)-4-Hydroxymandelonitrile <=> Dhurrin. Dhurrin + H2O <=> (S)-4-Hydroxymandelonitrile + beta-D-Glucose (R10035, EC 3.2.1.21). Catalysed by beta-glucosidase: ABM34_00435.
- Reduced FMN <=> FMN. Reduced FMN + NADP+ <=> FMN + NADPH + H+ (R05706, EC 1.5.1.38). Catalysed by FMN reductase (NADPH): ABM34_01120.
- 2-Hydroxyhepta-2,4-dienedioate <=> 2,4-Dihydroxyhept-2-enedioate. 2-Hydroxyhepta-2,4-dienedioate + H2O <=> 2,4-Dihydroxyhept-2-enedioate (R06897, EC 4.2.1.-). Catalysed by 2-oxo-hept-3-ene-1,7-dioate hydratase: ABM34_05780.
- 2-Oxohept-3-enedioate <=> 2,4-Dihydroxyhept-2-enedioate. 2-Oxohept-3-enedioate + H2O <=> 2,4-Dihydroxyhept-2-enedioate (R04132, EC 4.2.1.-). Catalysed by 2-oxo-hept-3-ene-1,7-dioate hydratase: ABM34_05780.
- Molybdoenzyme molybdenum cofactor <=> Guanylyl molybdenum cofactor. Molybdoenzyme molybdenum cofactor + GTP <=> Guanylyl molybdenum cofactor + Diphosphate (R11581, EC 2.7.7.77). Catalysed by molybdenum cofactor guanylyltransferase: ABM34_10000.
- 5-Oxoproline <=> L-Glutamate. ATP + 5-Oxoproline + 2 H2O <=> ADP + Orthophosphate + L-Glutamate (R00251, EC 3.5.2.9). Catalysed by 5-oxoprolinase (ATP-hydrolysing) subunit A: ABM34_08065.
- Propanoate <=> Propanoyl phosphate. ATP + Propanoate <=> ADP + Propanoyl phosphate (R01353, EC 2.7.2.1). Catalysed by acetate kinase: ABM34_00625, ABM34_09370, ABM34_12495.
- D-Tagatose 6-phosphate <=> D-Tagatose 1,6-bisphosphate. D-Tagatose 6-phosphate + ATP <=> D-Tagatose 1,6-bisphosphate + ADP (R03236, EC 2.7.1.11). Catalysed by 6-phosphofructokinase 1: ABM34_02370.
- D-Tagatose 6-phosphate <=> D-Tagatose 1,6-bisphosphate. CTP + D-Tagatose 6-phosphate <=> CDP + D-Tagatose 1,6-bisphosphate (R03237, EC 2.7.1.11). Catalysed by 6-phosphofructokinase 1: ABM34_02370.
- D-Tagatose 6-phosphate <=> D-Tagatose 1,6-bisphosphate. UTP + D-Tagatose 6-phosphate <=> UDP + D-Tagatose 1,6-bisphosphate (R03238, EC 2.7.1.11). Catalysed by 6-phosphofructokinase 1: ABM34_02370.
- D-Tagatose 6-phosphate <=> D-Tagatose 1,6-bisphosphate. ITP + D-Tagatose 6-phosphate <=> IDP + D-Tagatose 1,6-bisphosphate (R03239, EC 2.7.1.11). Catalysed by 6-phosphofructokinase 1: ABM34_02370.
- myo-Inositol 4-phosphate <=> myo-Inositol. myo-Inositol 4-phosphate + H2O <=> myo-Inositol + Orthophosphate (R01186, EC 3.1.3.25). Catalysed by myo-inositol-1(or 4)-monophosphatase: ABM34_00655, ABM34_01990.
- Glycerone <=> Glycerone phosphate. Phosphoenolpyruvate + Glycerone <=> Pyruvate + Glycerone phosphate (R01012, EC 2.7.1.121). Catalysed by phosphoenolpyruvate---glycerone phosphotransferase subunit DhaK: ABM34_02210; phosphoenolpyruvate---glycerone phosphotransferase subunit DhaL: ABM34_02215; phosphoenolpyruvate---glycerone phosphotransferase subunit DhaM: ABM34_02220.
- 3,4-Dihydroxymandelaldehyde <=> 3,4-Dihydroxyphenylethyleneglycol. 3,4-Dihydroxyphenylethyleneglycol + NAD+ <=> 3,4-Dihydroxymandelaldehyde + NADH + H+ (R04880, EC 1.1.1.1). Catalysed by acetaldehyde dehydrogenase / alcohol dehydrogenase: ABM34_12530.
- 3'-Phosphoadenylyl sulfate <=> Adenylyl sulfate. 3'-Phosphoadenylyl sulfate + H2O <=> Adenylyl sulfate + Orthophosphate (R00508, EC 3.1.3.7). Catalysed by bifunctional oligoribonuclease and PAP phosphatase NrnA: ABM34_04040, ABM34_04845.
- D-Galactose <=> D-Tagatose (R13545, EC 5.3.1.4). Catalysed by L-arabinose isomerase: ABM34_01045.
- UDP-L-arabinose <=> UDP-L-arabinofuranose (R09009, EC 5.4.99.9). Catalysed by UDP-galactopyranose mutase: ABM34_07480.
- Lactose <=> alpha-D-Glucose + D-Galactose. Lactose + H2O <=> alpha-D-Glucose + D-Galactose (R01678, EC 3.2.1.23). Catalysed by beta-galactosidase: ABM34_05925, ABM34_05930.
- Raffinose <=> Sucrose. Raffinose + H2O <=> D-Galactose + Sucrose (R01103, EC 3.2.1.22). Catalysed by alpha-galactosidase: ABM34_05950.
- Melibiose <=> D-Glucose. Melibiose + H2O <=> D-Galactose + D-Glucose (R01101, EC 3.2.1.22). Catalysed by alpha-galactosidase: ABM34_05950.
- D-Gal alpha 1->6D-Gal alpha 1->6D-Glucose <=> D-Galactose. D-Gal alpha 1->6D-Gal alpha 1->6D-Glucose + H2O <=> D-Galactose + Melibiose (R05549, EC 3.2.1.22). Catalysed by alpha-galactosidase: ABM34_05950.
- Raffinose <=> Stachyose. Stachyose + H2O <=> Raffinose + D-Galactose (R03634, EC 3.2.1.22). Catalysed by alpha-galactosidase: ABM34_05950.
- sn-Glycerol 3-phosphate <=> Glycerol. ATP + Glycerol <=> ADP + sn-Glycerol 3-phosphate (R00847, EC 2.7.1.30). Catalysed by glycerol kinase: glpK (ABM34_11295), glpK (ABM34_11305).
- sn-Glycerol 3-phosphate <=> Glycerone phosphate. sn-Glycerol 3-phosphate + FAD <=> Glycerone phosphate + FADH2 (R00848, EC 1.1.5.3). Catalysed by glycerol-3-phosphate dehydrogenase: ABM34_05690.
- sn-Glycerol 3-phosphate <=> 1-Acyl-sn-glycerol 3-phosphate. Acyl phosphate + sn-Glycerol 3-phosphate <=> 1-Acyl-sn-glycerol 3-phosphate + Orthophosphate (R12241, EC 2.3.1.275). Catalysed by acyl phosphate:glycerol-3-phosphate acyltransferase: ABM34_02575.
- 1,2-Diacyl-sn-glycerol <=> Phosphatidate. ATP + 1,2-Diacyl-sn-glycerol <=> ADP + Phosphatidate (R02240, EC 2.7.1.107). Catalysed by diacylglycerol kinase (ATP): ABM34_11475.
- 1,2-Diacyl-sn-glycerol <=> 3-D-Glucosyl-1,2-diacylglycerol. UDP-glucose + 1,2-Diacyl-sn-glycerol <=> UDP + 3-D-Glucosyl-1,2-diacylglycerol (R02689, EC 2.4.1.336). Catalysed by 1,2-diacylglycerol 3-beta-glucosyltransferase: ABM34_01240, ABM34_01250, ABM34_09360.
- Diglucosyldiacylglycerol <=> Glycerophosphoglycoglycerolipid. Phosphatidylglycerol + Diglucosyldiacylglycerol <=> 1,2-Diacyl-sn-glycerol + Glycerophosphoglycoglycerolipid (R05081, EC 2.7.8.20). Catalysed by lipoteichoic acid synthase: ABM34_00470, ABM34_04235, ABM34_10400.
- 1,2-Diacyl-sn-glycerol <=> 1,2-Diacyl-3-alpha-D-glucosyl-sn-glycerol. UDP-glucose + 1,2-Diacyl-sn-glycerol <=> UDP + 1,2-Diacyl-3-alpha-D-glucosyl-sn-glycerol (R10850, EC 2.4.1.337). Catalysed by 1,2-diacylglycerol 3-alpha-glucosyltransferase: ABM34_04250.
- alpha-Kojibiosyldiacylglycerol <=> Glycerophosphoglycoglycerolipid. Phosphatidylglycerol + alpha-Kojibiosyldiacylglycerol <=> 1,2-Diacyl-sn-glycerol + Glycerophosphoglycoglycerolipid (R10849, EC 2.7.8.20). Catalysed by lipoteichoic acid synthase: ABM34_00470, ABM34_04235, ABM34_10400.
- N-Acetyl-D-glucosamine 6-phosphate <=> D-Glucosamine 6-phosphate. N-Acetyl-D-glucosamine 6-phosphate + H2O <=> D-Glucosamine 6-phosphate + Acetate (R02059, EC 3.5.1.25). Catalysed by N-acetylglucosamine-6-phosphate deacetylase: ABM34_11040.
- N-Acetyl-D-glucosamine 6-phosphate <=> N-Acetylmuramic acid 6-phosphate. (R)-Lactate + N-Acetyl-D-glucosamine 6-phosphate <=> N-Acetylmuramic acid 6-phosphate + H2O (R08555, EC 4.2.1.126). Catalysed by N-acetylmuramic acid 6-phosphate etherase: murQ (ABM34_02635).
- Lactosylceramide <=> Globotriaosylceramide. H2O + Globotriaosylceramide <=> D-Galactose + Lactosylceramide (R05961, EC 3.2.1.22). Catalysed by alpha-galactosidase: ABM34_05950.
- CDP-diacylglycerol <=> Phosphatidylglycerophosphate. CDP-diacylglycerol + sn-Glycerol 3-phosphate <=> CMP + Phosphatidylglycerophosphate (R01801, EC 2.7.8.5). Catalysed by CDP-diacylglycerol---glycerol-3-phosphate 3-phosphatidyltransferase: ABM34_12090.
- Cardiolipin <=> Phosphatidylglycerol. 2 Phosphatidylglycerol <=> Cardiolipin + Glycerol (R07390, EC 2.7.8.-). Catalysed by cardiolipin synthase A/B: ABM34_10960.
- D-Glucose 6-phosphate <=> D-Glucose. ATP + D-Glucose <=> ADP + D-Glucose 6-phosphate (R00299, EC 2.7.1.2). Catalysed by glucokinase: ABM34_03600.
- D-Glucose 6-phosphate <=> D-Fructose 6-phosphate (R00771, EC 5.3.1.9). Catalysed by glucose-6-phosphate isomerase: pgi.
- Lactosylceramide <=> Glucosylceramide. Lactosylceramide + H2O <=> Glucosylceramide + D-Galactose (R03355, EC 3.2.1.23). Catalysed by beta-galactosidase: ABM34_05925, ABM34_05930.
- Cys-Gly <=> Glycine + L-Cysteine. Cys-Gly + H2O <=> L-Cysteine + Glycine (R00899, EC 3.4.11.2). Catalysed by aminopeptidase N: ABM34_07760.
- R-S-Cysteinylglycine <=> S-Substituted L-cysteine. R-S-Cysteinylglycine + H2O <=> S-Substituted L-cysteine + Glycine (R04951, EC 3.4.11.2). Catalysed by aminopeptidase N: ABM34_07760.
- Glutathione disulfide <=> Glutathione. 2 Glutathione + NADP+ <=> Glutathione disulfide + NADPH + H+ (R00115, EC 1.8.1.7). Catalysed by glutathione reductase (NADPH): ABM34_03145.
- Glutathione disulfide <=> Glutathione. Hydrogen peroxide + 2 Glutathione <=> Glutathione disulfide + 2 H2O (R00274, EC 1.11.1.9). Catalysed by glutathione peroxidase: ABM34_06460.
- L-Fucose <=> L-Fuculose (R03163, EC 5.3.1.25, 5.3.1.3). Catalysed by L-fucose/D-arabinose isomerase: fucI (ABM34_08335).
- L-Fuculose 1-phosphate <=> Glycerone phosphate. L-Fuculose 1-phosphate <=> Glycerone phosphate + (S)-Lactaldehyde (R02262, EC 4.1.2.17). Catalysed by L-fuculose-phosphate aldolase: ABM34_08345.
- Peptide <=> L-Proline. Peptide + H2O <=> L-Proline + Peptide (R00135, EC 3.4.11.5). Catalysed by proline iminopeptidase: ABM34_07830, ABM34_08255.
- L-Asparagine <=> L-Aspartate. ATP + L-Aspartate + Ammonia <=> AMP + Diphosphate + L-Asparagine (R00483, EC 6.3.1.1). Catalysed by aspartate--ammonia ligase: ABM34_07670.
- L-Asparagine <=> L-Aspartate. ATP + L-Aspartate + L-Glutamine + H2O <=> AMP + Diphosphate + L-Asparagine + L-Glutamate (R00578, EC 6.3.5.4). Catalysed by asparagine synthase (glutamine-hydrolysing): ABM34_07020.
- ITP <=> IMP. ITP + H2O <=> IMP + Diphosphate (R00720, EC 3.6.1.66). Catalysed by XTP/dITP diphosphohydrolase: ABM34_04780, ABM34_08285.
- Ethanol <=> Acetaldehyde. Ethanol + NAD+ <=> Acetaldehyde + NADH + H+ (R00754, EC 1.1.1.1). Catalysed by acetaldehyde dehydrogenase / alcohol dehydrogenase: ABM34_12530.
- D-Ribose <=> D-Ribose 5-phosphate. ATP + D-Ribose <=> ADP + D-Ribose 5-phosphate (R01051, EC 2.7.1.15). Catalysed by ribokinase: ABM34_11410.
- ADP-ribose <=> D-Ribose 5-phosphate. ADP-ribose + H2O <=> AMP + D-Ribose 5-phosphate (R01054, EC 3.6.1.13, 3.6.1.-). Catalysed by ADP-ribose diphosphatase: ABM34_01885.
- Butanal <=> Butanoyl-CoA. Butanal + CoA + NAD+ <=> Butanoyl-CoA + NADH + H+ (R01172, EC 1.2.1.10). Catalysed by acetaldehyde dehydrogenase / alcohol dehydrogenase: ABM34_12530.
- O-Acetyl-L-homoserine <=> L-Homocysteine. O-Acetyl-L-homoserine + Hydrogen sulfide <=> L-Homocysteine + Acetate (R01287, EC 2.5.1.49). Catalysed by O-acetylhomoserine (thiol)-lyase: ABM34_09870, ABM34_10200.
- Cob(I)alamin <=> Cobamide coenzyme. ATP + Cob(I)alamin <=> Triphosphate + Cobamide coenzyme (R01492, EC 2.5.1.17). Catalysed by cob(I)alamin adenosyltransferase: ABM34_00605, ABM34_00660, ABM34_00820.
- O-Acetyl-L-homoserine <=> L-Homoserine. Acetyl-CoA + L-Homoserine <=> CoA + O-Acetyl-L-homoserine (R01776, EC 2.3.1.31). Catalysed by homoserine O-succinyltransferase/O-acetyltransferase: ABM34_09865.
- O-Acetyl-L-homoserine <=> L-Homocysteine. O-Acetyl-L-homoserine + Thiosulfate + Thioredoxin + H+ <=> L-Homocysteine + Sulfite + Thioredoxin disulfide + Acetate (R02026). Catalysed by O-acetylhomoserine (thiol)-lyase: ABM34_09870, ABM34_10200.
- D-Mannitol 1-phosphate <=> D-Fructose 6-phosphate. D-Mannitol 1-phosphate + NAD+ <=> D-Fructose 6-phosphate + NADH + H+ (R00758, EC 1.1.1.17). Catalysed by mannitol-1-phosphate 5-dehydrogenase: ABM34_12525.
- Nicotinamide D-ribonucleotide <=> NAD+. ATP + Nicotinamide D-ribonucleotide <=> Diphosphate + NAD+ (R00137, EC 2.7.7.18). Catalysed by nicotinate-nucleotide adenylyltransferase: nadD.
- Propane-1,2-diol <=> Propanal. Propane-1,2-diol <=> Propanal + H2O (R02376, EC 4.2.1.28). Catalysed by propanediol dehydratase large subunit: pduC (ABM34_00555); propanediol dehydratase medium subunit: ABM34_00560; propanediol dehydratase small subunit: ABM34_00565.
- Propane-1-ol <=> Propanal. Propane-1-ol + NAD+ <=> Propanal + NADH + H+ (R02377, EC 1.1.1.202). Catalysed by 1,3-propanediol dehydrogenase: ABM34_10820; 1-propanol dehydrogenase: ABM34_00620.
- L-Rhamnose <=> L-Rhamnulose (R02437, EC 5.3.1.14). Catalysed by L-rhamnose isomerase: ABM34_02410.
- L-Rhamnulose <=> L-Rhamnulose 1-phosphate. ATP + L-Rhamnulose <=> ADP + L-Rhamnulose 1-phosphate (R03014, EC 2.7.1.5). Catalysed by rhamnulokinase: ABM34_08330.
- L-Rhamnulose 1-phosphate <=> Glycerone phosphate. L-Rhamnulose 1-phosphate <=> Glycerone phosphate + (S)-Lactaldehyde (R02263, EC 4.1.2.19). Catalysed by rhamnulose-1-phosphate aldolase: ABM34_02415.
- Deoxycytidine <=> Deoxyuridine. Deoxycytidine + H2O <=> Deoxyuridine + Ammonia (R02485, EC 3.5.4.5). Catalysed by cytidine deaminase: ABM34_02935.
- Deoxyuridine <=> dUMP. ATP + Deoxyuridine <=> ADP + dUMP (R02099, EC 2.7.1.21). Catalysed by thymidine kinase: ABM34_01610.
- (R)-S-Lactoylglutathione <=> Methylglyoxal. (R)-S-Lactoylglutathione <=> Glutathione + Methylglyoxal (R02530, EC 4.4.1.5). Catalysed by lactoylglutathione lyase: ABM34_01015.
- Mannitol <=> D-Mannitol 1-phosphate. Protein N(pi)-phospho-L-histidine + Mannitol <=> Protein histidine + D-Mannitol 1-phosphate (R02704, EC 2.7.1.197). Catalysed by mannitol PTS system EIIA component: ABM34_12520; mannitol PTS system EIICBA or EIICB component: ABM34_12510.
- beta-D-Fructose 6-phosphate <=> alpha-D-Glucose 6-phosphate. alpha-D-Glucose 6-phosphate <=> beta-D-Fructose 6-phosphate (R02740, EC 5.3.1.9). Catalysed by glucose-6-phosphate isomerase: pgi.
- 2-Deoxy-D-ribose 5-phosphate <=> Deoxyribose. 2-Deoxy-D-ribose 5-phosphate + ADP <=> Deoxyribose + ATP (R02750, EC 2.7.1.15). Catalysed by ribokinase: ABM34_11410.
- 3-Oxoacyl-[acyl-carrier protein] <=> (3R)-3-Hydroxyacyl-[acyl-carrier protein]. (3R)-3-Hydroxyacyl-[acyl-carrier protein] + NADP+ <=> 3-Oxoacyl-[acyl-carrier protein] + NADPH + H+ (R02767, EC 1.1.1.100). Catalysed by 3-oxoacyl-[acyl-carrier protein] reductase: ABM34_04050, ABM34_06285, ABM34_12080.
- UDP-N-acetylmuramoyl-L-alanine <=> UDP-N-acetylmuramoyl-L-alanyl-D-glutamate. ATP + UDP-N-acetylmuramoyl-L-alanine + D-Glutamate <=> ADP + Orthophosphate + UDP-N-acetylmuramoyl-L-alanyl-D-glutamate (R02783, EC 6.3.2.9). Catalysed by UDP-N-acetylmuramoylalanine--D-glutamate ligase: murD (ABM34_01830).
- UDP-N-acetylmuramoyl-L-alanyl-gamma-D-glutamyl-L-lysine <=> UDPMurNAc(oyl-L-Ala-D-gamma-Glu-L-Lys-D-Ala-D-Ala). ATP + UDP-N-acetylmuramoyl-L-alanyl-gamma-D-glutamyl-L-lysine + D-Alanyl-D-alanine <=> ADP + Orthophosphate + UDPMurNAc(oyl-L-Ala-D-gamma-Glu-L-Lys-D-Ala-D-Ala) (R04573, EC 6.3.2.10). Catalysed by UDP-N-acetylmuramoyl-tripeptide--D-alanyl-D-alanine ligase: ABM34_05640.
- UDPMurNAc(oyl-L-Ala-D-gamma-Glu-L-Lys-D-Ala-D-Ala) <=> MurAc(oyl-L-Ala-D-gamma-Glu-L-Lys-D-Ala-D-Ala)-diphospho-undecaprenol. UDPMurNAc(oyl-L-Ala-D-gamma-Glu-L-Lys-D-Ala-D-Ala) + di-trans,poly-cis-Undecaprenyl phosphate <=> UMP + MurAc(oyl-L-Ala-D-gamma-Glu-L-Lys-D-Ala-D-Ala)-diphospho-undecaprenol (R05629, EC 2.7.8.13). Catalysed by phospho-N-acetylmuramoyl-pentapeptide-transferase: ABM34_01825.
- MurAc(oyl-L-Ala-D-gamma-Glu-L-Lys-D-Ala-D-Ala)-diphospho-undecaprenol <=> Undecaprenyl-diphospho-N-acetylmuramoyl-(N-acetylglucosamine)-L-alanyl-gamma-D-glutamyl-L-lysyl-D-alanyl-D-alanine. MurAc(oyl-L-Ala-D-gamma-Glu-L-Lys-D-Ala-D-Ala)-diphospho-undecaprenol + UDP-N-acetyl-alpha-D-glucosamine <=> Undecaprenyl-diphospho-N-acetylmuramoyl-(N-acetylglucosamine)-L-alanyl-gamma-D-glutamyl-L-lysyl-D-alanyl-D-alanine + UDP (R05662, EC 2.4.1.227). Catalysed by UDP-N-acetylglucosamine--N-acetylmuramyl-(pentapeptide) pyrophosphoryl-undecaprenol N-acetylglucosamine transferase: ABM34_01835.
- Undecaprenyl-diphospho-N-acetylmuramoyl-(N-acetylglucosamine)-L-alanyl-gamma-D-glutamyl-L-lysyl-D-alanyl-D-alanine <=> Undecaprenyl-diphospho-N-acetylmuramoyl-(N-acetylglucosamine)-L-alanyl-D-isoglutaminyl-L-lysyl-D-alanyl-D-alanine. ATP + Undecaprenyl-diphospho-N-acetylmuramoyl-(N-acetylglucosamine)-L-alanyl-gamma-D-glutamyl-L-lysyl-D-alanyl-D-alanine + Ammonia <=> ADP + Orthophosphate + Undecaprenyl-diphospho-N-acetylmuramoyl-(N-acetylglucosamine)-L-alanyl-D-isoglutaminyl-L-lysyl-D-alanyl-D-alanine (R05030, EC 6.3.5.13). Catalysed by lipid II isoglutaminyl synthase (glutamine-hydrolysing): ABM34_09485; lipid II isoglutaminyl synthase (glutamine-hydrolysing): ABM34_01605.
- XTP <=> Xanthosine 5'-phosphate. XTP + H2O <=> Xanthosine 5'-phosphate + Diphosphate (R02720, EC 3.6.1.66). Catalysed by XTP/dITP diphosphohydrolase: ABM34_04780, ABM34_08285.
- Pantetheine <=> Pantetheine 4'-phosphate. ATP + Pantetheine <=> ADP + Pantetheine 4'-phosphate (R02971, EC 2.7.1.33). Catalysed by type I pantothenate kinase: ABM34_08000.
- 3-Mercaptolactate <=> Mercaptopyruvate. 3-Mercaptolactate + NAD+ <=> Mercaptopyruvate + NADH + H+ (R03104, EC 1.1.1.27). Catalysed by L-lactate dehydrogenase: ABM34_02645, ldh, ABM34_10645.
- UDP-N-acetylmuramoyl-L-alanine <=> UDP-N-acetylmuramate. ATP + UDP-N-acetylmuramate + L-Alanine <=> ADP + Orthophosphate + UDP-N-acetylmuramoyl-L-alanine (R03193, EC 6.3.2.8). Catalysed by UDP-N-acetylmuramate--alanine ligase: ABM34_03780.
- 2-Carboxy-2,5-dihydro-5-oxofuran-2-acetate <=> 2-Oxo-2,3-dihydrofuran-5-acetate. 2-Carboxy-2,5-dihydro-5-oxofuran-2-acetate <=> 2-Oxo-2,3-dihydrofuran-5-acetate + CO2 (R03470, EC 4.1.1.44). Catalysed by 4-carboxymuconolactone decarboxylase: ABM34_06940.
- 2',3'-Cyclic AMP <=> 3'-AMP. 2',3'-Cyclic AMP + H2O <=> 3'-AMP (R03537, EC 3.1.4.16). Catalysed by 2',3'-cyclic-nucleotide 2'-phosphodiesterase: ABM34_04900.
- 2',3'-Cyclic UMP <=> 3'-UMP. 2',3'-Cyclic UMP + H2O <=> 3'-UMP (R03538, EC 3.1.4.16). Catalysed by 2',3'-cyclic-nucleotide 2'-phosphodiesterase: ABM34_04900.
- Carbamate <=> Carbamoyl phosphate. ATP + Carbamate <=> ADP + Carbamoyl phosphate (R01395, EC 6.3.5.5). Catalysed by carbamoyl-phosphate synthase large subunit: ABM34_02720, ABM34_06840; carbamoyl-phosphate synthase small subunit: ABM34_02725, ABM34_06845.
- L-Selenocysteine <=> L-Alanine + Hydrogen selenide. L-Selenocysteine + Reduced acceptor <=> Hydrogen selenide + L-Alanine + Acceptor (R03599, EC 4.4.1.16). Catalysed by cysteine desulfurase / selenocysteine lyase: ABM34_02090.
- Phylloquinone <=> Phylloquinol. Phylloquinone + NADH + H+ <=> Phylloquinol + NAD+ (R03816, EC 1.6.5.2). Catalysed by NAD(P)H dehydrogenase (quinone): ABM34_06045, ABM34_07575; NAD(P)H dehydrogenase (quinone): ABM34_10210.
- Glutaminyl-tRNA <=> L-Glutamyl-tRNA(Gln). Glutaminyl-tRNA + L-Glutamate + Orthophosphate + ADP <=> L-Glutamyl-tRNA(Gln) + L-Glutamine + ATP + H2O (R03905, EC 6.3.5.7). Catalysed by aspartyl-tRNA(Asn)/glutamyl-tRNA(Gln) amidotransferase subunit A: gatA (ABM34_11465); aspartyl-tRNA(Asn)/glutamyl-tRNA(Gln) amidotransferase subunit B: ABM34_11470; aspartyl-tRNA(Asn)/glutamyl-tRNA(Gln) amidotransferase subunit C: ABM34_11460.
- L-Glutamyl-tRNA(Gln) <=> L-Glutamate. ATP + L-Glutamate + tRNA(Gln) <=> AMP + Diphosphate + L-Glutamyl-tRNA(Gln) (R03651, EC 6.1.1.24). Catalysed by nondiscriminating glutamyl-tRNA synthetase: ABM34_05120.
- 2',3'-Cyclic CMP <=> 3'-CMP. 2',3'-Cyclic CMP + H2O <=> 3'-CMP (R03929, EC 3.1.4.16). Catalysed by 2',3'-cyclic-nucleotide 2'-phosphodiesterase: ABM34_04900.
- 2-Aminoethylphosphonate <=> Phosphonoacetaldehyde. 2-Aminoethylphosphonate + Pyruvate <=> Phosphonoacetaldehyde + L-Alanine (R04152, EC 2.6.1.37). Catalysed by 2-aminoethylphosphonate-pyruvate transaminase: ABM34_05250.
- alpha-D-Galactosyl-(1->4)-beta-D-galactosyl-(1->4)-beta-D-glucosyl-(1<->1)-ceramide <=> Lactosylceramide. alpha-D-Galactosyl-(1->4)-beta-D-galactosyl-(1->4)-beta-D-glucosyl-(1<->1)-ceramide + H2O <=> D-Galactose + Lactosylceramide (R03618, EC 3.2.1.22). Catalysed by alpha-galactosidase: ABM34_05950.
- (2S,3S)-3-Hydroxy-2-methylbutanoyl-CoA <=> 2-Methylacetoacetyl-CoA. (2S,3S)-3-Hydroxy-2-methylbutanoyl-CoA + NAD+ <=> 2-Methylacetoacetyl-CoA + NADH + H+ (R04203, EC 1.1.1.35). Catalysed by 3-hydroxyacyl-CoA dehydrogenase: ABM34_00430.
- 4-Hydroxyphenylethanol <=> 4-Hydroxyphenylacetaldehyde. 4-Hydroxyphenylethanol + NAD+ <=> 4-Hydroxyphenylacetaldehyde + NADH + H+ (R04304, EC 1.1.1.90). Catalysed by aryl-alcohol dehydrogenase: ABM34_02385, ABM34_07355.
- L-Selenocystathionine <=> Selenohomocysteine. L-Selenocystathionine + H2O <=> Selenohomocysteine + Ammonia + Pyruvate (R04941, EC 4.4.1.13). Catalysed by cysteine-S-conjugate beta-lyase: ABM34_08120, ABM34_10175; cysteine-S-conjugate beta-lyase: ABM34_09850.
- Selenohomocysteine <=> L-Selenomethionine. Selenohomocysteine + 5-Methyltetrahydropteroyltri-L-glutamate <=> L-Selenomethionine + Tetrahydropteroyltri-L-glutamate (R09365, EC 2.1.1.14). Catalysed by 5-methyltetrahydropteroyltriglutamate--homocysteine methyltransferase: ABM34_06415.
- L-Selenomethionine <=> Selenomethionyl-tRNA(Met). ATP + L-Selenomethionine + tRNA(Met) <=> AMP + Diphosphate + Selenomethionyl-tRNA(Met) (R04773, EC 6.1.1.10). Catalysed by methionyl-tRNA synthetase: ABM34_05745.
- 2',3'-Cyclic GMP <=> Guanosine 3'-phosphate. 2',3'-Cyclic GMP + H2O <=> Guanosine 3'-phosphate (R05135, EC 3.1.4.16). Catalysed by 2',3'-cyclic-nucleotide 2'-phosphodiesterase: ABM34_04900.
- trans-3-Chloroallyl aldehyde <=> trans-3-Chloro-2-propene-1-ol. trans-3-Chloro-2-propene-1-ol + NAD+ <=> trans-3-Chloroallyl aldehyde + NADH + H+ (R05233, EC 1.1.1.1). Catalysed by acetaldehyde dehydrogenase / alcohol dehydrogenase: ABM34_12530.
- cis-3-Chloroallyl aldehyde <=> cis-3-Chloro-2-propene-1-ol. cis-3-Chloro-2-propene-1-ol + NAD+ <=> cis-3-Chloroallyl aldehyde + NADH + H+ (R05234, EC 1.1.1.1). Catalysed by acetaldehyde dehydrogenase / alcohol dehydrogenase: ABM34_12530.
- Chloroacetic acid <=> Glycolate. Chloroacetic acid + H2O <=> Glycolate + Hydrochloric acid (R05287, EC 3.8.1.2). Catalysed by 2-haloacid dehalogenase: ABM34_07955.
- Cobalt-precorrin 3 <=> Cobalt-precorrin 4. Cobalt-precorrin 3 + S-Adenosyl-L-methionine <=> Cobalt-precorrin 4 + S-Adenosyl-L-homocysteine (R05809, EC 2.1.1.131). Catalysed by precorrin-3B C17-methyltransferase / cobalt-factor III methyltransferase: cbiH.
- (R)-Lipoate <=> Lipoyl-AMP. ATP + (R)-Lipoate <=> Diphosphate + Lipoyl-AMP (R07770, EC 6.3.1.20). Catalysed by lipoate---protein ligase: ABM34_02760, ABM34_02765, ABM34_07170.
- 1D-chiro-Inositol <=> 1-Keto-D-chiro-inositol. 1D-chiro-Inositol + NAD+ <=> 1-Keto-D-chiro-inositol + NADH + H+ (R09951, EC 1.1.1.369). Catalysed by myo-inositol 2-dehydrogenase / D-chiro-inositol 1-dehydrogenase: ABM34_10235, ABM34_10245, ABM34_10255, ABM34_10260, ABM34_10270, ABM34_10290.
- 1-Keto-D-chiro-inositol <=> 2,4,6/3,5-Pentahydroxycyclohexanone (R09952, EC 5.3.99.11). Catalysed by 2-keto-myo-inositol isomerase: ABM34_10280.
- Linamarin <=> Acetone cyanohydrin. Linamarin + H2O <=> Acetone cyanohydrin + beta-D-Glucose (R10040, EC 3.2.1.21). Catalysed by beta-glucosidase: ABM34_00435.
- (S)-2-Aminobutanoate <=> 2-Oxobutanoate. (S)-2-Aminobutanoate + 2-Oxoglutarate <=> 2-Oxobutanoate + L-Glutamate (R10991, EC 2.6.1.42). Catalysed by branched-chain amino acid aminotransferase: ABM34_10640.
- (R)-Lipoate <=> Enzyme N6-(lipoyl)lysine. ATP + (R)-Lipoate + [Lipoyl-carrier protein]-L-lysine <=> Protein N6-(lipoyl)lysine + AMP + Diphosphate (R11143, EC 6.3.1.20). Catalysed by lipoate---protein ligase: ABM34_02760, ABM34_02765, ABM34_07170.
- Isomaltose <=> D-Glucose. Isomaltose + H2O <=> alpha-D-Glucose + D-Glucose (R01718, EC 3.2.1.10). Catalysed by oligo-1,6-glucosidase: ABM34_10455.
- Acyl-[acyl-carrier protein] <=> Acyl phosphate. Acyl-[acyl-carrier protein] + Orthophosphate <=> Acyl phosphate + Acyl-carrier protein (R12240, EC 2.3.1.274). Catalysed by phosphate acyltransferase: ABM34_03405.
- (R)-Lipoate <=> Lipoylprotein. ATP + (R)-Lipoate + Glycine cleavage system H <=> Lipoylprotein + AMP + Diphosphate (R12433, EC 6.3.1.20). Catalysed by lipoate---protein ligase: ABM34_02760, ABM34_02765, ABM34_07170.
- Dihydrolipoate <=> Dihydrolipoyl-AMP. ATP + Dihydrolipoate <=> Dihydrolipoyl-AMP + Diphosphate (R12434). Catalysed by lipoate---protein ligase: ABM34_02760, ABM34_02765, ABM34_07170.
- Daidzin <=> Daidzein. Daidzin + H2O <=> Daidzein + beta-D-Glucose (R13051, EC 3.2.1.21). Catalysed by beta-glucosidase: ABM34_00435.

[Other genes on the map]
- ABM34_01635: ATP synthase subunit A [K02108]
- ABM34_01645: ATP synthase F0F1 subunit B [K02109]
- ABM34_01640: ATP synthase subunit c [K02110]
- ABM34_01655: ATP F0F1 synthase subunit alpha [K02111; EC 7.1.2.2, 7.2.2.1]
- ABM34_01665: ATP synthase subunit beta [K02112; EC 7.1.2.2, 7.2.2.1]
- ABM34_01650: ATP synthase F0F1 subunit delta [K02113]
- ABM34_01670: ATP synthase subunit epsilon [K02114]
- ABM34_01660: ATP synthase F0F1 subunit gamma [K02115]
- ABM34_08320: fucose isomerase [K02431; EC 5.1.3.29]
- ABM34_12505: glucosamine-6-phosphate deaminase [K02564; EC 3.5.99.6]
- ABM34_04750: carboxypeptidase [K03693]
- ABM34_09325: NADH dehydrogenase [K03885; EC 1.6.5.9]
- ABM34_02795: penicillin-binding protein [K05366; EC 2.4.99.28, 3.4.16.4]
- ABM34_09670: D-alanyl-D-alanine carboxypeptidase [K07258; EC 3.4.16.4]
- ABM34_01820: penicillin-binding protein [K08724]
- ABM34_03860: carboxypeptidase [K12555; EC 2.4.99.28, 3.4.16.4]
- ABM34_03090: Crp/Fnr family transcriptional regulator [K16937; EC 1.8.5.2]
- ABM34_08915: glycosyl transferase family 51 [K18770; EC 2.4.99.28, 3.4.16.4]
- ABM34_03620: cell division protein FtsI [K21465]

[Modules complete in this genome]
- Cysteine biosynthesis, serine => cysteine (M00021)
- Tryptophan biosynthesis, chorismate => tryptophan (M00023)
- C10-C20 isoprenoid biosynthesis, bacteria (M00364)
- Histidine biosynthesis, PRPP => histidine (M00026)
- Ornithine biosynthesis, glutamate => ornithine (M00028)
- De novo purine biosynthesis, PRPP + glutamine => IMP (M00048)
- C1-unit interconversion, prokaryotes (M00140)
- Citrate cycle, first carbon oxidation, oxaloacetate => 2-oxoglutarate (M00010)
- Glycolysis, core module involving three-carbon compounds (M00002)
- PRPP biosynthesis, ribose-5P => PRPP (M00005)
- Pentose phosphate pathway, oxidative phase, glucose-6P => ribulose-5P (M00006)
- Glycolysis (Embden-Meyerhof pathway), glucose => pyruvate (M00001)
- Proline biosynthesis, glutamate => proline (M00015)
- Lysine biosynthesis, succinyl-DAP pathway, aspartate => lysine (M00016)
- Threonine biosynthesis, aspartate => homoserine => threonine (M00018)
- Coenzyme A biosynthesis, pantothenate => CoA (M00120)
- Cobalamin biosynthesis, cobyrinate a,c-diamide => cobalamin (M00122)
- UDP-Glc biosynthesis, Glc => UDP-Glc (M00549)
- Galactose degradation, Leloir pathway, galactose => alpha-D-glucose-1P (M00632)
- UDP-Gal biosynthesis, Gal => UDP-Gal (M00554)
- F-type ATPase, prokaryotes and chloroplasts (M00157)
- Phosphate acetyltransferase-acetate kinase pathway, acetyl-CoA => acetate (M00579)
- Pyruvate oxidation, pyruvate => acetyl-CoA (M00307)
- Arginine biosynthesis, ornithine => arginine (M00844)
- Molybdenum cofactor biosynthesis, GTP => molybdenum cofactor (M00880)
- UDP-GlcNAc biosynthesis, prokaryotes, Fru-6P => UDP-GlcNAc (M00909)
- Thiamine salvage pathway, HMP/HET => TMP (M00899)
- Cobalamin biosynthesis, anaerobic, uroporphyrinogen III => sirohydrochlorin => cobyrinate a,c-diamide (M00924)
- UDP-MurNAc biosynthesis, Fru-6P => UDP-MurNAc (M00995)
- UDP-Galf biosynthesis, UDP-Glc => UDP-Galf (M01004)

[Related pathways]
- Glycolysis / Gluconeogenesis; Citrate cycle (TCA cycle); Pentose phosphate pathway; Pentose and glucuronate interconversions; Fructose and mannose metabolism; Galactose metabolism; Fatty acid biosynthesis; Fatty acid elongation; Fatty acid degradation; Ubiquinone and other terpenoid-quinone biosynthesis; Oxidative phosphorylation; Arginine biosynthesis; Purine metabolism; Pyrimidine metabolism; Alanine, aspartate and glutamate metabolism; Glycine, serine and threonine metabolism; Monobactam biosynthesis; Cysteine and methionine metabolism; Valine, leucine and isoleucine degradation; Valine, leucine and isoleucine biosynthesis; Lysine biosynthesis; Lysine degradation; Arginine and proline metabolism; Carbapenem biosynthesis; Histidine metabolism; Tyrosine metabolism; Phenylalanine metabolism; Benzoate degradation; Tryptophan metabolism; Phenylalanine, tyrosine and tryptophan biosynthesis; Taurine and hypotaurine metabolism; Phosphonate and phosphinate metabolism; Selenocompound metabolism; Cyanoamino acid metabolism; D-Amino acid metabolism; Glutathione metabolism; Starch and sucrose metabolism; Other glycan degradation; Amino sugar and nucleotide sugar metabolism; Streptomycin biosynthesis; O-Antigen nucleotide sugar biosynthesis; O-Antigen repeat unit biosynthesis; Exopolysaccharide biosynthesis; Peptidoglycan biosynthesis; Teichoic acid biosynthesis; Glycerolipid metabolism; Inositol phosphate metabolism; Glycerophospholipid metabolism; Sphingolipid metabolism; Pyruvate metabolism; Xylene degradation; Chloroalkane and chloroalkene degradation; Naphthalene degradation; Aminobenzoate degradation; Glyoxylate and dicarboxylate metabolism; Propanoate metabolism; Styrene degradation; Butanoate metabolism; C5-Branched dibasic acid metabolism; One carbon pool by folate; Methane metabolism; Carbon fixation by Calvin cycle; Other carbon fixation pathways; Thiamine metabolism; Riboflavin metabolism; Vitamin B6 metabolism; Nicotinate and nicotinamide metabolism; Pantothenate and CoA biosynthesis; Biotin metabolism; Lipoic acid metabolism; Folate biosynthesis; Porphyrin metabolism; Terpenoid backbone biosynthesis; Nitrogen metabolism; Sulfur metabolism; Degradation of flavonoids; Biosynthesis of various plant secondary metabolites
